Model Exported from COBRA Toolbox (emilpaulitz/PCM): MetaCyc:methylglyoxal degradation VIII
Organism: an organism or community that the file does not name
6 reactions and 3 genes.

reaction | equation | compartment | EC | gene rule | PMID
R01736_EXP_1: (R)-S-Lactoylglutathione hydrolase | H2O, water + (R)-S-Lactoylglutathione → Glutathione + 2 H+, proton + (R)-Lactate | chloroplast | - | ATShahdara_1G14940 | -
R01736_REV_EXP_1: (R)-S-Lactoylglutathione hydrolase (reversible) | Glutathione + 2 H+, proton + (R)-Lactate → H2O, water + (R)-S-Lactoylglutathione | chloroplast | - | ATShahdara_1G14940 | -
R01736_EXP_2: (R)-S-Lactoylglutathione hydrolase | H2O, water + (R)-S-Lactoylglutathione → Glutathione + 2 H+, proton + (R)-Lactate | chloroplast | - | ATShahdara_2G29680 | -
R01736_REV_EXP_2: (R)-S-Lactoylglutathione hydrolase (reversible) | Glutathione + 2 H+, proton + (R)-Lactate → H2O, water + (R)-S-Lactoylglutathione | chloroplast | - | ATShahdara_2G29680 | -
R02530: (R)-S-Lactoylglutathione methylglyoxal-lyase (isomerizing) | (R)-S-Lactoylglutathione → Glutathione + H+, proton + Methylglyoxal | chloroplast | - | ATShahdara_1G59940 | -
R02530_REV: (R)-S-Lactoylglutathione methylglyoxal-lyase (isomerizing) (reversible) | Glutathione + H+, proton + Methylglyoxal → (R)-S-Lactoylglutathione | chloroplast | - | ATShahdara_1G59940 | -